A KEGG organism pathway
Organism: Clavibacter quasicaliforniensis A4868
Genes are placed on KEGG's reference pathway by orthology. The organism may not use every step.
Only part of this genome's gene assignments is listed here.

Reactions:
L-Glutamate <=> L-Glutamyl-tRNA(Glu). tRNA(Glu) + L-Glutamate + ATP <=> L-Glutamyl-tRNA(Glu) + Diphosphate + AMP (R05578, EC 6.1.1.17). Catalysed by glutamyl-tRNA synthetase: gltX (NL142_05735).
Glycine <=> Ammonia. Glycine + Tetrahydrofolate + NAD+ <=> 5,10-Methylenetetrahydrofolate + Ammonia + CO2 + NADH + H+ (R01221, EC 1.4.1.27). Catalysed by dihydrolipoyl dehydrogenase: lpdA (NL142_08655); glycine cleavage system T protein (aminomethyltransferase): gcvT (NL142_11505).
GTP <=> 2,5-Diamino-6-(5-phospho-D-ribosylamino)pyrimidin-4(3H)-one. GTP + 4 H2O <=> Formate + 2,5-Diamino-6-(5-phospho-D-ribosylamino)pyrimidin-4(3H)-one + 2 Orthophosphate (R00425, EC 3.5.4.25). Catalysed by 3,4-dihydroxy 2-butanone 4-phosphate synthase / GTP cyclohydrolase II: ribA (NL142_04990).
D-Ribulose 5-phosphate <=> L-3,4-Dihydroxybutan-2-one 4-phosphate. D-Ribulose 5-phosphate <=> L-3,4-Dihydroxybutan-2-one 4-phosphate + Formate (R07281, EC 4.1.99.12). Catalysed by 3,4-dihydroxy 2-butanone 4-phosphate synthase / GTP cyclohydrolase II: ribA.
L-Methionine <=> S-Adenosyl-L-methionine. Orthophosphate + Diphosphate + S-Adenosyl-L-methionine <=> ATP + L-Methionine + H2O (R00177, EC 2.5.1.6). Catalysed by S-adenosylmethionine synthetase: metK (NL142_09340).
(2S,4S)-4-Hydroxy-2,3,4,5-tetrahydrodipicolinate <=> 2,3,4,5-Tetrahydrodipicolinate. 2,3,4,5-Tetrahydrodipicolinate + NAD+ + H2O <=> (2S,4S)-4-Hydroxy-2,3,4,5-tetrahydrodipicolinate + NADH + H+ (R04198, EC 1.17.1.8). Catalysed by 4-hydroxy-tetrahydrodipicolinate reductase: dapB (NL142_10645).
(2S,4S)-4-Hydroxy-2,3,4,5-tetrahydrodipicolinate <=> 2,3,4,5-Tetrahydrodipicolinate. 2,3,4,5-Tetrahydrodipicolinate + NADP+ + H2O <=> (2S,4S)-4-Hydroxy-2,3,4,5-tetrahydrodipicolinate + NADPH + H+ (R04199, EC 1.17.1.8). Catalysed by 4-hydroxy-tetrahydrodipicolinate reductase: dapB.
LL-2,6-Diaminoheptanedioate <=> meso-2,6-Diaminoheptanedioate (R02735, EC 5.1.1.7). Catalysed by diaminopimelate epimerase: dapF (NL142_10550).
2-Dehydro-3-deoxy-D-arabino-heptonate 7-phosphate <=> 3-Dehydroquinate. 2-Dehydro-3-deoxy-D-arabino-heptonate 7-phosphate <=> 3-Dehydroquinate + Orthophosphate (R03083, EC 4.2.3.4). Catalysed by 3-dehydroquinate synthase: aroB (NL142_09440).
Pyruvate <=> Phosphoenolpyruvate. ATP + Pyruvate <=> ADP + Phosphoenolpyruvate (R00200, EC 2.7.1.40). Catalysed by pyruvate kinase: pyk (NL142_09245).
Pyruvate <=> Acetyl-CoA. Pyruvate + CoA + NAD+ <=> Acetyl-CoA + CO2 + NADH + H+ (R00209, EC 1.2.1.104). Catalysed by dihydrolipoyl dehydrogenase: lpdA.
2-Oxoglutarate <=> Succinyl-CoA. 2-Oxoglutarate + CoA + NAD+ <=> Succinyl-CoA + CO2 + NADH + H+ (R08549, EC 1.2.1.105). Catalysed by dihydrolipoyl dehydrogenase: lpdA.
L-Serine <=> Pyruvate. L-Serine <=> Pyruvate + Ammonia (R00220, EC 4.3.1.19). Catalysed by threonine dehydratase: ilvA (NL142_11720).
L-Homocysteine <=> L-Methionine. S-Methyl-L-methionine + L-Homocysteine <=> 2 L-Methionine (R11063, EC 2.1.1.10). Catalysed by homocysteine S-methyltransferase: mmuM (NL142_14910).
Phosphatidylcholine <=> 1,2-Diacyl-sn-glycerol. Phosphatidylcholine + H2O <=> 1,2-Diacyl-sn-glycerol + Choline phosphate (R01312, EC 3.1.4.3). Catalysed by phospholipase C: NL142_02405.
Phosphatidylethanolamine <=> 1,2-Diacyl-sn-glycerol. Phosphatidylethanolamine + H2O <=> 1,2-Diacyl-sn-glycerol + Ethanolamine phosphate (R02052, EC 3.1.4.3). Catalysed by phospholipase C: NL142_02405.
N-Acetyl-L-glutamate 5-semialdehyde <=> N-Acetyl-L-glutamate 5-phosphate. N-Acetyl-L-glutamate 5-semialdehyde + Orthophosphate + NADP+ <=> N-Acetyl-L-glutamate 5-phosphate + NADPH + H+ (R03443, EC 1.2.1.38). Catalysed by N-acetyl-gamma-glutamyl-phosphate reductase: argC (NL142_10450).
2-Oxoadipate <=> Glutaryl-CoA. 2-Oxoadipate + CoA + NAD+ <=> Glutaryl-CoA + CO2 + NADH + H+ (R01933, EC 1.2.1.-). Catalysed by dihydrolipoyl dehydrogenase: lpdA.
D-Glucose 1-phosphate <=> alpha-D-Glucose 6-phosphate (R00959, EC 5.4.2.2). Catalysed by phosphoglucomutase: pgm (NL142_02450).
6-Phospho-D-gluconate <=> D-Ribulose 5-phosphate. 6-Phospho-D-gluconate + NADP+ <=> D-Ribulose 5-phosphate + CO2 + NADPH + H+ (R01528, EC 1.1.1.44). Catalysed by 6-phosphogluconate dehydrogenase: gnd (NL142_00015), gndA (NL142_11865).
6-Phospho-D-gluconate <=> D-Ribulose 5-phosphate. 6-Phospho-D-gluconate + NAD+ <=> D-Ribulose 5-phosphate + CO2 + NADH + H+ (R10221, EC 1.1.1.343). Catalysed by 6-phosphogluconate dehydrogenase: gnd, gndA.
D-Glucose 1-phosphate <=> D-Glucose 6-phosphate (R08639, EC 5.4.2.2). Catalysed by phosphoglucomutase: pgm.
Succinate <=> Succinyl-CoA. ATP + Succinate + CoA <=> ADP + Orthophosphate + Succinyl-CoA (R00405, EC 6.2.1.5). Catalysed by succinyl-CoA synthetase alpha subunit: sucD (NL142_13335); succinyl-CoA synthetase beta subunit: sucC (NL142_13340).
L-Threonine <=> 2-Oxobutanoate. L-Threonine <=> 2-Oxobutanoate + Ammonia (R00996, EC 4.3.1.19). Catalysed by threonine dehydratase: ilvA.
Xanthosine 5'-phosphate <=> Xanthine. Xanthosine 5'-phosphate + Diphosphate <=> Xanthine + 5-Phospho-alpha-D-ribose 1-diphosphate (R02142, EC 2.4.2.8). Catalysed by hypoxanthine phosphoribosyltransferase: hpt (NL142_04340).
5'-Phosphoribosyl-N-formylglycinamide <=> 2-(Formamido)-N1-(5'-phosphoribosyl)acetamidine. ATP + 5'-Phosphoribosyl-N-formylglycinamide + L-Glutamine + H2O <=> ADP + Orthophosphate + 2-(Formamido)-N1-(5'-phosphoribosyl)acetamidine + L-Glutamate (R04463, EC 6.3.5.3). Catalysed by phosphoribosylformylglycinamidine synthase subunit PurL: purL (NL142_03570).
2-(Formamido)-N1-(5'-phosphoribosyl)acetamidine <=> Aminoimidazole ribotide. ATP + 2-(Formamido)-N1-(5'-phosphoribosyl)acetamidine <=> ADP + Orthophosphate + Aminoimidazole ribotide (R04208, EC 6.3.3.1). Catalysed by phosphoribosylformylglycinamidine cyclo-ligase: purM (NL142_03735).
Enzyme N6-(dihydrolipoyl)lysine + NAD+ <=> Enzyme N6-(lipoyl)lysine + NADH + H+ (R07618, EC 1.8.1.4). Catalysed by dihydrolipoyl dehydrogenase: lpdA.

Name of this pathway: Biosynthesis of secondary metabolites - Clavibacter quasicaliforniensis A4868
KEGG pathway cqs01110
Class: Pathway map
